Phosphoglycerolipid metabolism in Phaeodactylum tricornutum CCAP 1055/1 (part 4 of 5)
Subsystem of Model_PtHT_1 (jdtibochab/sensitivityAnalysis), a genome-scale metabolic model of Phaeodactylum tricornutum CCAP 1055/1. It holds 628 reactions and 32 genes.

379. 2-lysophosphatidylcholine O-acyl transferase (22:6(4Z,7Z,10Z,13Z,16Z,19Z)/18:3(9Z,12Z,15Z)) (LPCAT_DHA_ALNA_sn2_c)
   Alpha-Linolenoyl-CoA + 1-22:6(4Z,7Z,10Z,13Z,16Z,19Z)-2-lysophosphatidylcholine => CoA + Phosphatidylcholine(22:6(4Z,7Z,10Z,13Z,16Z,19Z)/18:3(9Z,12Z,15Z))  (cytosol)
   Genes: PHATRDRAFT_20460

380. 2-lysophosphatidylcholine O-acyl transferase (22:6(4Z,7Z,10Z,13Z,16Z,19Z)/18:3(6Z,9Z,12Z)) (LPCAT_DHA_GLNA_sn2_c)
   Gamma-linolenoyl-CoA + 1-22:6(4Z,7Z,10Z,13Z,16Z,19Z)-2-lysophosphatidylcholine => CoA + Phosphatidylcholine(22:6(4Z,7Z,10Z,13Z,16Z,19Z)/18:3(6Z,9Z,12Z))  (cytosol)
   Genes: PHATRDRAFT_20460

381. 2-lysophosphatidylcholine O-acyl transferase (22:6(4Z,7Z,10Z,13Z,16Z,19Z)/20:5(5Z,8Z,11Z,14Z,17Z)) (LPCAT_DHA_EPA_sn2_c)
   Timnodonyl coenzyme A + 1-22:6(4Z,7Z,10Z,13Z,16Z,19Z)-2-lysophosphatidylcholine => CoA + Phosphatidylcholine(22:6(4Z,7Z,10Z,13Z,16Z,19Z)/20:5(5Z,8Z,11Z,14Z,17Z))  (cytosol)
   Genes: PHATRDRAFT_20460

382. 2-lysophosphatidylcholine O-acyl transferase (22:6(4Z,7Z,10Z,13Z,16Z,19Z)/22:6(4Z,7Z,10Z,13Z,16Z,19Z)) (LPCAT_DHA_DHA_sn2_c)
   Cervonyl coenzyme A + 1-22:6(4Z,7Z,10Z,13Z,16Z,19Z)-2-lysophosphatidylcholine => CoA + Phosphatidylcholine(22:6(4Z,7Z,10Z,13Z,16Z,19Z)/22:6(4Z,7Z,10Z,13Z,16Z,19Z))  (cytosol)
   Genes: PHATRDRAFT_20460

383. 2-lysophosphatidylcholine O-acyl transferase (22:6(4Z,7Z,10Z,13Z,16Z,19Z)/20:4(5Z,8Z,11Z,14Z)) (LPCAT_DHA_ARA_sn2_c)
   1-22:6(4Z,7Z,10Z,13Z,16Z,19Z)-2-lysophosphatidylcholine + C20:4-CoA => CoA + Phosphatidylcholine(22:6(4Z,7Z,10Z,13Z,16Z,19Z)/20:4(5Z,8Z,11Z,14Z))  (cytosol)
   Genes: PHATRDRAFT_20460

384. 2-lysophosphatidylethanolamine O-acyl transferase (14:0/14:0) (LPEAT_MYRS_MYRS_sn2_c)
   Tetradecanoyl-CoA (n-C14:0CoA) + 1-Acyl-sn-glycero-3-phosphoethanolamine (n-C14:0) => CoA + Phosphatidylethanolamine (ditetradecanoyl, n-C14:0)  (cytosol)
   Genes: PHATRDRAFT_20460

385. 2-lysophosphatidylethanolamine O-acyl transferase (14:0/16:0) (LPEAT_MYRS_PALM_sn2_c)
   Palmitoyl-CoA (n-C16:0CoA) + 1-Acyl-sn-glycero-3-phosphoethanolamine (n-C14:0) => CoA + Phosphatidylethanolamine(14:0/16:0)  (cytosol)
   Genes: PHATRDRAFT_20460

386. 2-lysophosphatidylethanolamine O-acyl transferase (14:0/16:1(9Z)) (LPEAT_MYRS_HDE_sn2_c)
   Hexadecenoyl-CoA (n-C16:1CoA) + 1-Acyl-sn-glycero-3-phosphoethanolamine (n-C14:0) => CoA + Phosphatidylethanolamine(14:0/16:1(9Z))  (cytosol)
   Genes: PHATRDRAFT_20460

387. 2-lysophosphatidylethanolamine O-acyl transferase (14:0/18:0) (LPEAT_MYRS_STC_sn2_c)
   Octadecanoyl-coa + 1-Acyl-sn-glycero-3-phosphoethanolamine (n-C14:0) => CoA + Phosphatidylethanolamine(14:0/18:0)  (cytosol)
   Genes: PHATRDRAFT_20460

388. 2-lysophosphatidylethanolamine O-acyl transferase (14:0/18:1(9Z)) (LPEAT_MYRS_OLE_sn2_c)
   Octadecenoyl-CoA (n-C18:1CoA) + 1-Acyl-sn-glycero-3-phosphoethanolamine (n-C14:0) => CoA + Phosphatidylethanolamine(14:0/18:1(9Z))  (cytosol)
   Genes: PHATRDRAFT_20460

389. 2-lysophosphatidylethanolamine O-acyl transferase (14:0/18:2(9Z,12Z)) (LPEAT_MYRS_LNA_sn2_c)
   Linoleic coenzyme A + 1-Acyl-sn-glycero-3-phosphoethanolamine (n-C14:0) => CoA + Phosphatidylethanolamine(14:0/18:2(9Z,12Z))  (cytosol)
   Genes: PHATRDRAFT_20460

390. 2-lysophosphatidylethanolamine O-acyl transferase (14:0/18:3(9Z,12Z,15Z)) (LPEAT_MYRS_ALNA_sn2_c)
   Alpha-Linolenoyl-CoA + 1-Acyl-sn-glycero-3-phosphoethanolamine (n-C14:0) => CoA + Phosphatidylethanolamine(14:0/18:3(9Z,12Z,15Z))  (cytosol)
   Genes: PHATRDRAFT_20460

391. 2-lysophosphatidylethanolamine O-acyl transferase (14:0/18:3(6Z,9Z,12Z)) (LPEAT_MYRS_GLNA_sn2_c)
   Gamma-linolenoyl-CoA + 1-Acyl-sn-glycero-3-phosphoethanolamine (n-C14:0) => CoA + Phosphatidylethanolamine(14:0/18:3(6Z,9Z,12Z))  (cytosol)
   Genes: PHATRDRAFT_20460

392. 2-lysophosphatidylethanolamine O-acyl transferase (14:0/20:5(5Z,8Z,11Z,14Z,17Z)) (LPEAT_MYRS_EPA_sn2_c)
   Timnodonyl coenzyme A + 1-Acyl-sn-glycero-3-phosphoethanolamine (n-C14:0) => CoA + Phosphatidylethanolamine(14:0/20:5(5Z,8Z,11Z,14Z,17Z))  (cytosol)
   Genes: PHATRDRAFT_20460

393. 2-lysophosphatidylethanolamine O-acyl transferase (14:0/22:6(4Z,7Z,10Z,13Z,16Z,19Z)) (LPEAT_MYRS_DHA_sn2_c)
   Cervonyl coenzyme A + 1-Acyl-sn-glycero-3-phosphoethanolamine (n-C14:0) => CoA + Phosphatidylethanolamine(14:0/22:6(4Z,7Z,10Z,13Z,16Z,19Z))  (cytosol)
   Genes: PHATRDRAFT_20460

394. 2-lysophosphatidylethanolamine O-acyl transferase (14:0/20:4(5Z,8Z,11Z,14Z)) (LPEAT_MYRS_ARA_sn2_c)
   C20:4-CoA + 1-Acyl-sn-glycero-3-phosphoethanolamine (n-C14:0) => CoA + Phosphatidylethanolamine(14:0/20:4(5Z,8Z,11Z,14Z))  (cytosol)
   Genes: PHATRDRAFT_20460

395. 2-lysophosphatidylethanolamine O-acyl transferase (16:0/14:0) (LPEAT_PALM_MYRS_sn2_c)
   Tetradecanoyl-CoA (n-C14:0CoA) + 1-Acyl-sn-glycero-3-phosphoethanolamine (n-C16:0) => CoA + Phosphatidylethanolamine(16:0/14:0)  (cytosol)
   Genes: PHATRDRAFT_20460

396. 2-lysophosphatidylethanolamine O-acyl transferase (16:0/16:0) (LPEAT_PALM_PALM_sn2_c)
   Palmitoyl-CoA (n-C16:0CoA) + 1-Acyl-sn-glycero-3-phosphoethanolamine (n-C16:0) => CoA + Phosphatidylethanolamine (dihexadecanoyl, n-C16:0)  (cytosol)
   Genes: PHATRDRAFT_20460

397. 2-lysophosphatidylethanolamine O-acyl transferase (16:0/16:1(9Z)) (LPEAT_PALM_HDE_sn2_c)
   Hexadecenoyl-CoA (n-C16:1CoA) + 1-Acyl-sn-glycero-3-phosphoethanolamine (n-C16:0) => CoA + Phosphatidylethanolamine(16:0/16:1(9Z))  (cytosol)
   Genes: PHATRDRAFT_20460

398. 2-lysophosphatidylethanolamine O-acyl transferase (16:0/18:0) (LPEAT_PALM_STC_sn2_c)
   Octadecanoyl-coa + 1-Acyl-sn-glycero-3-phosphoethanolamine (n-C16:0) => CoA + Phosphatidylethanolamine(16:0/18:0)  (cytosol)
   Genes: PHATRDRAFT_20460

399. 2-lysophosphatidylethanolamine O-acyl transferase (16:0/18:1(9Z)) (LPEAT_PALM_OLE_sn2_c)
   Octadecenoyl-CoA (n-C18:1CoA) + 1-Acyl-sn-glycero-3-phosphoethanolamine (n-C16:0) => CoA + Phosphatidylethanolamine(16:0/18:1(9Z))  (cytosol)
   Genes: PHATRDRAFT_20460

400. 2-lysophosphatidylethanolamine O-acyl transferase (16:0/18:2(9Z,12Z)) (LPEAT_PALM_LNA_sn2_c)
   Linoleic coenzyme A + 1-Acyl-sn-glycero-3-phosphoethanolamine (n-C16:0) => CoA + Phosphatidylethanolamine(16:0/18:2(9Z,12Z))  (cytosol)
   Genes: PHATRDRAFT_20460

401. 2-lysophosphatidylethanolamine O-acyl transferase (16:0/18:3(9Z,12Z,15Z)) (LPEAT_PALM_ALNA_sn2_c)
   Alpha-Linolenoyl-CoA + 1-Acyl-sn-glycero-3-phosphoethanolamine (n-C16:0) => CoA + Phosphatidylethanolamine(16:0/18:3(9Z,12Z,15Z))  (cytosol)
   Genes: PHATRDRAFT_20460

402. 2-lysophosphatidylethanolamine O-acyl transferase (16:0/18:3(6Z,9Z,12Z)) (LPEAT_PALM_GLNA_sn2_c)
   Gamma-linolenoyl-CoA + 1-Acyl-sn-glycero-3-phosphoethanolamine (n-C16:0) => CoA + Phosphatidylethanolamine(16:0/18:3(6Z,9Z,12Z))  (cytosol)
   Genes: PHATRDRAFT_20460

403. 2-lysophosphatidylethanolamine O-acyl transferase (16:0/20:5(5Z,8Z,11Z,14Z,17Z)) (LPEAT_PALM_EPA_sn2_c)
   Timnodonyl coenzyme A + 1-Acyl-sn-glycero-3-phosphoethanolamine (n-C16:0) => CoA + Phosphatidylethanolamine(16:0/20:5(5Z,8Z,11Z,14Z,17Z))  (cytosol)
   Genes: PHATRDRAFT_20460

404. 2-lysophosphatidylethanolamine O-acyl transferase (16:0/22:6(4Z,7Z,10Z,13Z,16Z,19Z)) (LPEAT_PALM_DHA_sn2_c)
   Cervonyl coenzyme A + 1-Acyl-sn-glycero-3-phosphoethanolamine (n-C16:0) => CoA + Phosphatidylethanolamine(16:0/22:6(4Z,7Z,10Z,13Z,16Z,19Z))  (cytosol)
   Genes: PHATRDRAFT_20460

405. 2-lysophosphatidylethanolamine O-acyl transferase (16:0/20:4(5Z,8Z,11Z,14Z)) (LPEAT_PALM_ARA_sn2_c)
   C20:4-CoA + 1-Acyl-sn-glycero-3-phosphoethanolamine (n-C16:0) => CoA + Phosphatidylethanolamine(16:0/20:4(5Z,8Z,11Z,14Z))  (cytosol)
   Genes: PHATRDRAFT_20460

406. 2-lysophosphatidylethanolamine O-acyl transferase (16:1(9Z)/14:0) (LPEAT_HDE_MYRS_sn2_c)
   Tetradecanoyl-CoA (n-C14:0CoA) + 1-Acyl-sn-glycero-3-phosphoethanolamine (n-C16:1) => CoA + Phosphatidylethanolamine(16:1(9Z)/14:0)  (cytosol)
   Genes: PHATRDRAFT_20460

407. 2-lysophosphatidylethanolamine O-acyl transferase (16:1(9Z)/16:0) (LPEAT_HDE_PALM_sn2_c)
   Palmitoyl-CoA (n-C16:0CoA) + 1-Acyl-sn-glycero-3-phosphoethanolamine (n-C16:1) => CoA + Phosphatidylethanolamine(16:1(9Z)/16:0)  (cytosol)
   Genes: PHATRDRAFT_20460

408. 2-lysophosphatidylethanolamine O-acyl transferase (16:1(9Z)/16:1(9Z)) (LPEAT_HDE_HDE_sn2_c)
   Hexadecenoyl-CoA (n-C16:1CoA) + 1-Acyl-sn-glycero-3-phosphoethanolamine (n-C16:1) => CoA + Phosphatidylethanolamine (dihexadec-9enoyl, n-C16:1)  (cytosol)
   Genes: PHATRDRAFT_20460

409. 2-lysophosphatidylethanolamine O-acyl transferase (16:1(9Z)/18:0) (LPEAT_HDE_STC_sn2_c)
   Octadecanoyl-coa + 1-Acyl-sn-glycero-3-phosphoethanolamine (n-C16:1) => CoA + Phosphatidylethanolamine(16:1(9Z)/18:0)  (cytosol)
   Genes: PHATRDRAFT_20460

410. 2-lysophosphatidylethanolamine O-acyl transferase (16:1(9Z)/18:1(9Z)) (LPEAT_HDE_OLE_sn2_c)
   Octadecenoyl-CoA (n-C18:1CoA) + 1-Acyl-sn-glycero-3-phosphoethanolamine (n-C16:1) => CoA + Phosphatidylethanolamine(16:1(9Z)/18:1(9Z))  (cytosol)
   Genes: PHATRDRAFT_20460

411. 2-lysophosphatidylethanolamine O-acyl transferase (16:1(9Z)/18:2(9Z,12Z)) (LPEAT_HDE_LNA_sn2_c)
   Linoleic coenzyme A + 1-Acyl-sn-glycero-3-phosphoethanolamine (n-C16:1) => CoA + Phosphatidylethanolamine(16:1(9Z)/18:2(9Z,12Z))  (cytosol)
   Genes: PHATRDRAFT_20460

412. 2-lysophosphatidylethanolamine O-acyl transferase (16:1(9Z)/18:3(9Z,12Z,15Z)) (LPEAT_HDE_ALNA_sn2_c)
   Alpha-Linolenoyl-CoA + 1-Acyl-sn-glycero-3-phosphoethanolamine (n-C16:1) => CoA + Phosphatidylethanolamine(16:1(9Z)/18:3(9Z,12Z,15Z))  (cytosol)
   Genes: PHATRDRAFT_20460

413. 2-lysophosphatidylethanolamine O-acyl transferase (16:1(9Z)/18:3(6Z,9Z,12Z)) (LPEAT_HDE_GLNA_sn2_c)
   Gamma-linolenoyl-CoA + 1-Acyl-sn-glycero-3-phosphoethanolamine (n-C16:1) => CoA + Phosphatidylethanolamine(16:1(9Z)/18:3(6Z,9Z,12Z))  (cytosol)
   Genes: PHATRDRAFT_20460

414. 2-lysophosphatidylethanolamine O-acyl transferase (16:1(9Z)/20:5(5Z,8Z,11Z,14Z,17Z)) (LPEAT_HDE_EPA_sn2_c)
   Timnodonyl coenzyme A + 1-Acyl-sn-glycero-3-phosphoethanolamine (n-C16:1) => CoA + Phosphatidylethanolamine(16:1(9Z)/20:5(5Z,8Z,11Z,14Z,17Z))  (cytosol)
   Genes: PHATRDRAFT_20460

415. 2-lysophosphatidylethanolamine O-acyl transferase (16:1(9Z)/22:6(4Z,7Z,10Z,13Z,16Z,19Z)) (LPEAT_HDE_DHA_sn2_c)
   Cervonyl coenzyme A + 1-Acyl-sn-glycero-3-phosphoethanolamine (n-C16:1) => CoA + Phosphatidylethanolamine(16:1(9Z)/22:6(4Z,7Z,10Z,13Z,16Z,19Z))  (cytosol)
   Genes: PHATRDRAFT_20460

416. 2-lysophosphatidylethanolamine O-acyl transferase (16:1(9Z)/20:4(5Z,8Z,11Z,14Z)) (LPEAT_HDE_ARA_sn2_c)
   C20:4-CoA + 1-Acyl-sn-glycero-3-phosphoethanolamine (n-C16:1) => CoA + Phosphatidylethanolamine(16:1(9Z)/20:4(5Z,8Z,11Z,14Z))  (cytosol)
   Genes: PHATRDRAFT_20460

417. 2-lysophosphatidylethanolamine O-acyl transferase (18:0/14:0) (LPEAT_STC_MYRS_sn2_c)
   Tetradecanoyl-CoA (n-C14:0CoA) + 1-Acyl-sn-glycero-3-phosphoethanolamine (n-C18:0) => CoA + Phosphatidylethanolamine(18:0/14:0)  (cytosol)
   Genes: PHATRDRAFT_20460

418. 2-lysophosphatidylethanolamine O-acyl transferase (18:0/16:0) (LPEAT_STC_PALM_sn2_c)
   Palmitoyl-CoA (n-C16:0CoA) + 1-Acyl-sn-glycero-3-phosphoethanolamine (n-C18:0) => CoA + Phosphatidylethanolamine(18:0/16:0)  (cytosol)
   Genes: PHATRDRAFT_20460

419. 2-lysophosphatidylethanolamine O-acyl transferase (18:0/16:1(9Z)) (LPEAT_STC_HDE_sn2_c)
   Hexadecenoyl-CoA (n-C16:1CoA) + 1-Acyl-sn-glycero-3-phosphoethanolamine (n-C18:0) => CoA + Phosphatidylethanolamine(18:0/16:1(9Z))  (cytosol)
   Genes: PHATRDRAFT_20460

420. 2-lysophosphatidylethanolamine O-acyl transferase (18:0/18:0) (LPEAT_STC_STC_sn2_c)
   Octadecanoyl-coa + 1-Acyl-sn-glycero-3-phosphoethanolamine (n-C18:0) => CoA + Phosphatidylethanolamine (dioctadecanoyl, n-C18:0)  (cytosol)
   Genes: PHATRDRAFT_20460

421. 2-lysophosphatidylethanolamine O-acyl transferase (18:0/18:1(9Z)) (LPEAT_STC_OLE_sn2_c)
   Octadecenoyl-CoA (n-C18:1CoA) + 1-Acyl-sn-glycero-3-phosphoethanolamine (n-C18:0) => CoA + Phosphatidylethanolamine (18:0/18:1(9Z))  (cytosol)
   Genes: PHATRDRAFT_20460

422. 2-lysophosphatidylethanolamine O-acyl transferase (18:0/18:2(9Z,12Z)) (LPEAT_STC_LNA_sn2_c)
   Linoleic coenzyme A + 1-Acyl-sn-glycero-3-phosphoethanolamine (n-C18:0) => CoA + Phosphatidylethanolamine(18:0/18:2(9Z,12Z))  (cytosol)
   Genes: PHATRDRAFT_20460

423. 2-lysophosphatidylethanolamine O-acyl transferase (18:0/18:3(9Z,12Z,15Z)) (LPEAT_STC_ALNA_sn2_c)
   Alpha-Linolenoyl-CoA + 1-Acyl-sn-glycero-3-phosphoethanolamine (n-C18:0) => CoA + Phosphatidylethanolamine(18:0/18:3(9Z,12Z,15Z))  (cytosol)
   Genes: PHATRDRAFT_20460

424. 2-lysophosphatidylethanolamine O-acyl transferase (18:0/18:3(6Z,9Z,12Z)) (LPEAT_STC_GLNA_sn2_c)
   Gamma-linolenoyl-CoA + 1-Acyl-sn-glycero-3-phosphoethanolamine (n-C18:0) => CoA + Phosphatidylethanolamine(18:0/18:3(6Z,9Z,12Z))  (cytosol)
   Genes: PHATRDRAFT_20460

425. 2-lysophosphatidylethanolamine O-acyl transferase (18:0/20:5(5Z,8Z,11Z,14Z,17Z)) (LPEAT_STC_EPA_sn2_c)
   Timnodonyl coenzyme A + 1-Acyl-sn-glycero-3-phosphoethanolamine (n-C18:0) => CoA + Phosphatidylethanolamine(18:0/20:5(5Z,8Z,11Z,14Z,17Z))  (cytosol)
   Genes: PHATRDRAFT_20460

426. 2-lysophosphatidylethanolamine O-acyl transferase (18:0/22:6(4Z,7Z,10Z,13Z,16Z,19Z)) (LPEAT_STC_DHA_sn2_c)
   Cervonyl coenzyme A + 1-Acyl-sn-glycero-3-phosphoethanolamine (n-C18:0) => CoA + Phosphatidylethanolamine(18:0/22:6(4Z,7Z,10Z,13Z,16Z,19Z))  (cytosol)
   Genes: PHATRDRAFT_20460

427. 2-lysophosphatidylethanolamine O-acyl transferase (18:0/20:4(5Z,8Z,11Z,14Z)) (LPEAT_STC_ARA_sn2_c)
   C20:4-CoA + 1-Acyl-sn-glycero-3-phosphoethanolamine (n-C18:0) => CoA + Phosphatidylethanolamine(18:0/20:4(5Z,8Z,11Z,14Z))  (cytosol)
   Genes: PHATRDRAFT_20460

428. 2-lysophosphatidylethanolamine O-acyl transferase (18:1(9Z)/14:0) (LPEAT_OLE_MYRS_sn2_c)
   Tetradecanoyl-CoA (n-C14:0CoA) + 1-Acyl-sn-glycero-3-phosphoethanolamine (n-C18:1) => CoA + Phosphatidylethanolamine(18:1(9Z)/14:0)  (cytosol)
   Genes: PHATRDRAFT_20460

429. 2-lysophosphatidylethanolamine O-acyl transferase (18:1(9Z)/16:0) (LPEAT_OLE_PALM_sn2_c)
   Palmitoyl-CoA (n-C16:0CoA) + 1-Acyl-sn-glycero-3-phosphoethanolamine (n-C18:1) => CoA + Phosphatidylethanolamine(18:1(9Z)/16:0)  (cytosol)
   Genes: PHATRDRAFT_20460

430. 2-lysophosphatidylethanolamine O-acyl transferase (18:1(9Z)/16:1(9Z)) (LPEAT_OLE_HDE_sn2_c)
   Hexadecenoyl-CoA (n-C16:1CoA) + 1-Acyl-sn-glycero-3-phosphoethanolamine (n-C18:1) => CoA + Phosphatidylethanolamine(18:1(9Z)/16:1(9Z))  (cytosol)
   Genes: PHATRDRAFT_20460

431. 2-lysophosphatidylethanolamine O-acyl transferase (18:1(9Z)/18:0) (LPEAT_OLE_STC_sn2_c)
   Octadecanoyl-coa + 1-Acyl-sn-glycero-3-phosphoethanolamine (n-C18:1) => CoA + Phosphatidylethanolamine(18:1(9Z)/18:0)  (cytosol)
   Genes: PHATRDRAFT_20460

432. 2-lysophosphatidylethanolamine O-acyl transferase (18:1(9Z)/18:1(9Z)) (LPEAT_OLE_OLE_sn2_c)
   Octadecenoyl-CoA (n-C18:1CoA) + 1-Acyl-sn-glycero-3-phosphoethanolamine (n-C18:1) => CoA + Phosphatidylethanolamine(18:1(9Z)/18:1(9Z))  (cytosol)
   Genes: PHATRDRAFT_20460

433. 2-lysophosphatidylethanolamine O-acyl transferase (18:1(9Z)/18:2(9Z,12Z)) (LPEAT_OLE_LNA_sn2_c)
   Linoleic coenzyme A + 1-Acyl-sn-glycero-3-phosphoethanolamine (n-C18:1) => CoA + Phosphatidylethanolamine(18:1(9Z)/18:2(9Z,12Z))  (cytosol)
   Genes: PHATRDRAFT_20460

434. 2-lysophosphatidylethanolamine O-acyl transferase (18:1(9Z)/18:3(9Z,12Z,15Z)) (LPEAT_OLE_ALNA_sn2_c)
   Alpha-Linolenoyl-CoA + 1-Acyl-sn-glycero-3-phosphoethanolamine (n-C18:1) => CoA + Phosphatidylethanolamine(18:1(9Z)/18:3(9Z,12Z,15Z))  (cytosol)
   Genes: PHATRDRAFT_20460

435. 2-lysophosphatidylethanolamine O-acyl transferase (18:1(9Z)/18:3(6Z,9Z,12Z)) (LPEAT_OLE_GLNA_sn2_c)
   Gamma-linolenoyl-CoA + 1-Acyl-sn-glycero-3-phosphoethanolamine (n-C18:1) => CoA + Phosphatidylethanolamine(18:1(9Z)/18:3(6Z,9Z,12Z))  (cytosol)
   Genes: PHATRDRAFT_20460

436. 2-lysophosphatidylethanolamine O-acyl transferase (18:1(9Z)/20:5(5Z,8Z,11Z,14Z,17Z)) (LPEAT_OLE_EPA_sn2_c)
   Timnodonyl coenzyme A + 1-Acyl-sn-glycero-3-phosphoethanolamine (n-C18:1) => CoA + Phosphatidylethanolamine(18:1(9Z)/20:5(5Z,8Z,11Z,14Z,17Z))  (cytosol)
   Genes: PHATRDRAFT_20460

437. 2-lysophosphatidylethanolamine O-acyl transferase (18:1(9Z)/22:6(4Z,7Z,10Z,13Z,16Z,19Z)) (LPEAT_OLE_DHA_sn2_c)
   Cervonyl coenzyme A + 1-Acyl-sn-glycero-3-phosphoethanolamine (n-C18:1) => CoA + Phosphatidylethanolamine(18:1(9Z)/22:6(4Z,7Z,10Z,13Z,16Z,19Z))  (cytosol)
   Genes: PHATRDRAFT_20460

438. 2-lysophosphatidylethanolamine O-acyl transferase (18:1(9Z)/20:4(5Z,8Z,11Z,14Z)) (LPEAT_OLE_ARA_sn2_c)
   C20:4-CoA + 1-Acyl-sn-glycero-3-phosphoethanolamine (n-C18:1) => CoA + Phosphatidylethanolamine(18:1(9Z)/20:4(5Z,8Z,11Z,14Z))  (cytosol)
   Genes: PHATRDRAFT_20460

439. 2-lysophosphatidylethanolamine O-acyl transferase (20:5(5Z,8Z,11Z,14Z,17Z)/14:0) (LPEAT_EPA_MYRS_sn2_c)
   Tetradecanoyl-CoA (n-C14:0CoA) + 1-20:5(5Z,8Z,11Z,14Z,17Z)-2-lysophosphatidylethanolamine => CoA + Phosphatidylethanolamine(20:5(5Z,8Z,11Z,14Z,17Z)/14:0)  (cytosol)
   Genes: PHATRDRAFT_20460

440. 2-lysophosphatidylethanolamine O-acyl transferase (20:5(5Z,8Z,11Z,14Z,17Z)/16:0) (LPEAT_EPA_PALM_sn2_c)
   Palmitoyl-CoA (n-C16:0CoA) + 1-20:5(5Z,8Z,11Z,14Z,17Z)-2-lysophosphatidylethanolamine => CoA + Phosphatidylethanolamine(20:5(5Z,8Z,11Z,14Z,17Z)/16:0)  (cytosol)
   Genes: PHATRDRAFT_20460

441. 2-lysophosphatidylethanolamine O-acyl transferase (20:5(5Z,8Z,11Z,14Z,17Z)/16:1(9Z)) (LPEAT_EPA_HDE_sn2_c)
   Hexadecenoyl-CoA (n-C16:1CoA) + 1-20:5(5Z,8Z,11Z,14Z,17Z)-2-lysophosphatidylethanolamine => CoA + Phosphatidylethanolamine(20:5(5Z,8Z,11Z,14Z,17Z)/16:1(9Z))  (cytosol)
   Genes: PHATRDRAFT_20460

442. 2-lysophosphatidylethanolamine O-acyl transferase (20:5(5Z,8Z,11Z,14Z,17Z)/18:0) (LPEAT_EPA_STC_sn2_c)
   Octadecanoyl-coa + 1-20:5(5Z,8Z,11Z,14Z,17Z)-2-lysophosphatidylethanolamine => CoA + Phosphatidylethanolamine(20:5(5Z,8Z,11Z,14Z,17Z)/18:0)  (cytosol)
   Genes: PHATRDRAFT_20460

443. 2-lysophosphatidylethanolamine O-acyl transferase (20:5(5Z,8Z,11Z,14Z,17Z)/18:1(9Z)) (LPEAT_EPA_OLE_sn2_c)
   Octadecenoyl-CoA (n-C18:1CoA) + 1-20:5(5Z,8Z,11Z,14Z,17Z)-2-lysophosphatidylethanolamine => CoA + Phosphatidylethanolamine(20:5(5Z,8Z,11Z,14Z,17Z)/18:1(9Z))  (cytosol)
   Genes: PHATRDRAFT_20460

444. 2-lysophosphatidylethanolamine O-acyl transferase (20:5(5Z,8Z,11Z,14Z,17Z)/18:2(9Z,12Z)) (LPEAT_EPA_LNA_sn2_c)
   Linoleic coenzyme A + 1-20:5(5Z,8Z,11Z,14Z,17Z)-2-lysophosphatidylethanolamine => CoA + Phosphatidylethanolamine(20:5(5Z,8Z,11Z,14Z,17Z)/18:2(9Z,12Z))  (cytosol)
   Genes: PHATRDRAFT_20460

445. 2-lysophosphatidylethanolamine O-acyl transferase (20:5(5Z,8Z,11Z,14Z,17Z)/18:3(9Z,12Z,15Z)) (LPEAT_EPA_ALNA_sn2_c)
   Alpha-Linolenoyl-CoA + 1-20:5(5Z,8Z,11Z,14Z,17Z)-2-lysophosphatidylethanolamine => CoA + Phosphatidylethanolamine(20:5(5Z,8Z,11Z,14Z,17Z)/18:3(9Z,12Z,15Z))  (cytosol)
   Genes: PHATRDRAFT_20460

446. 2-lysophosphatidylethanolamine O-acyl transferase (20:5(5Z,8Z,11Z,14Z,17Z)/18:3(6Z,9Z,12Z)) (LPEAT_EPA_GLNA_sn2_c)
   Gamma-linolenoyl-CoA + 1-20:5(5Z,8Z,11Z,14Z,17Z)-2-lysophosphatidylethanolamine => CoA + Phosphatidylethanolamine(20:5(5Z,8Z,11Z,14Z,17Z)/18:3(6Z,9Z,12Z))  (cytosol)
   Genes: PHATRDRAFT_20460

447. 2-lysophosphatidylethanolamine O-acyl transferase (20:5(5Z,8Z,11Z,14Z,17Z)/20:5(5Z,8Z,11Z,14Z,17Z)) (LPEAT_EPA_EPA_sn2_c)
   Timnodonyl coenzyme A + 1-20:5(5Z,8Z,11Z,14Z,17Z)-2-lysophosphatidylethanolamine => CoA + Phosphatidylethanolamine(20:5(5Z,8Z,11Z,14Z,17Z)/20:5(5Z,8Z,11Z,14Z,17Z))  (cytosol)
   Genes: PHATRDRAFT_20460

448. 2-lysophosphatidylethanolamine O-acyl transferase (20:5(5Z,8Z,11Z,14Z,17Z)/22:6(4Z,7Z,10Z,13Z,16Z,19Z)) (LPEAT_EPA_DHA_sn2_c)
   Cervonyl coenzyme A + 1-20:5(5Z,8Z,11Z,14Z,17Z)-2-lysophosphatidylethanolamine => CoA + Phosphatidylethanolamine(20:5(5Z,8Z,11Z,14Z,17Z)/22:6(4Z,7Z,10Z,13Z,16Z,19Z))  (cytosol)
   Genes: PHATRDRAFT_20460

449. 2-lysophosphatidylethanolamine O-acyl transferase (20:5(5Z,8Z,11Z,14Z,17Z)/20:4(5Z,8Z,11Z,14Z)) (LPEAT_EPA_ARA_sn2_c)
   C20:4-CoA + 1-20:5(5Z,8Z,11Z,14Z,17Z)-2-lysophosphatidylethanolamine => CoA + Phosphatidylethanolamine(20:5(5Z,8Z,11Z,14Z,17Z)/20:4(5Z,8Z,11Z,14Z))  (cytosol)
   Genes: PHATRDRAFT_20460

450. 2-lysophosphatidylethanolamine O-acyl transferase (22:6(4Z,7Z,10Z,13Z,16Z,19Z)/14:0) (LPEAT_DHA_MYRS_sn2_c)
   Tetradecanoyl-CoA (n-C14:0CoA) + 1-22:6(4Z,7Z,10Z,13Z,16Z,19Z)-2-lysophosphatidylethanolamine => CoA + Phosphatidylethanolamine(22:6(4Z,7Z,10Z,13Z,16Z,19Z)/14:0)  (cytosol)
   Genes: PHATRDRAFT_20460

451. 2-lysophosphatidylethanolamine O-acyl transferase (22:6(4Z,7Z,10Z,13Z,16Z,19Z)/16:0) (LPEAT_DHA_PALM_sn2_c)
   Palmitoyl-CoA (n-C16:0CoA) + 1-22:6(4Z,7Z,10Z,13Z,16Z,19Z)-2-lysophosphatidylethanolamine => CoA + Phosphatidylethanolamine(22:6(4Z,7Z,10Z,13Z,16Z,19Z)/16:0)  (cytosol)
   Genes: PHATRDRAFT_20460

452. 2-lysophosphatidylethanolamine O-acyl transferase (22:6(4Z,7Z,10Z,13Z,16Z,19Z)/16:1(9Z)) (LPEAT_DHA_HDE_sn2_c)
   Hexadecenoyl-CoA (n-C16:1CoA) + 1-22:6(4Z,7Z,10Z,13Z,16Z,19Z)-2-lysophosphatidylethanolamine => CoA + Phosphatidylethanolamine(22:6(4Z,7Z,10Z,13Z,16Z,19Z)/16:1(9Z))  (cytosol)
   Genes: PHATRDRAFT_20460

453. 2-lysophosphatidylethanolamine O-acyl transferase (22:6(4Z,7Z,10Z,13Z,16Z,19Z)/18:0) (LPEAT_DHA_STC_sn2_c)
   Octadecanoyl-coa + 1-22:6(4Z,7Z,10Z,13Z,16Z,19Z)-2-lysophosphatidylethanolamine => CoA + Phosphatidylethanolamine(22:6(4Z,7Z,10Z,13Z,16Z,19Z)/18:0)  (cytosol)
   Genes: PHATRDRAFT_20460

454. 2-lysophosphatidylethanolamine O-acyl transferase (22:6(4Z,7Z,10Z,13Z,16Z,19Z)/18:1(9Z)) (LPEAT_DHA_OLE_sn2_c)
   Octadecenoyl-CoA (n-C18:1CoA) + 1-22:6(4Z,7Z,10Z,13Z,16Z,19Z)-2-lysophosphatidylethanolamine => CoA + Phosphatidylethanolamine(22:6(4Z,7Z,10Z,13Z,16Z,19Z)/18:1(9Z))  (cytosol)
   Genes: PHATRDRAFT_20460

455. 2-lysophosphatidylethanolamine O-acyl transferase (22:6(4Z,7Z,10Z,13Z,16Z,19Z)/18:2(9Z,12Z)) (LPEAT_DHA_LNA_sn2_c)
   Linoleic coenzyme A + 1-22:6(4Z,7Z,10Z,13Z,16Z,19Z)-2-lysophosphatidylethanolamine => CoA + Phosphatidylethanolamine(22:6(4Z,7Z,10Z,13Z,16Z,19Z)/18:2(9Z,12Z))  (cytosol)
   Genes: PHATRDRAFT_20460

456. 2-lysophosphatidylethanolamine O-acyl transferase (22:6(4Z,7Z,10Z,13Z,16Z,19Z)/18:3(9Z,12Z,15Z)) (LPEAT_DHA_ALNA_sn2_c)
   Alpha-Linolenoyl-CoA + 1-22:6(4Z,7Z,10Z,13Z,16Z,19Z)-2-lysophosphatidylethanolamine => CoA + Phosphatidylethanolamine(22:6(4Z,7Z,10Z,13Z,16Z,19Z)/18:3(9Z,12Z,15Z))  (cytosol)
   Genes: PHATRDRAFT_20460

457. 2-lysophosphatidylethanolamine O-acyl transferase (22:6(4Z,7Z,10Z,13Z,16Z,19Z)/18:3(6Z,9Z,12Z)) (LPEAT_DHA_GLNA_sn2_c)
   Gamma-linolenoyl-CoA + 1-22:6(4Z,7Z,10Z,13Z,16Z,19Z)-2-lysophosphatidylethanolamine => CoA + Phosphatidylethanolamine(22:6(4Z,7Z,10Z,13Z,16Z,19Z)/18:3(6Z,9Z,12Z))  (cytosol)
   Genes: PHATRDRAFT_20460

458. 2-lysophosphatidylethanolamine O-acyl transferase (22:6(4Z,7Z,10Z,13Z,16Z,19Z)/20:5(5Z,8Z,11Z,14Z,17Z)) (LPEAT_DHA_EPA_sn2_c)
   Timnodonyl coenzyme A + 1-22:6(4Z,7Z,10Z,13Z,16Z,19Z)-2-lysophosphatidylethanolamine => CoA + Phosphatidylethanolamine(22:6(4Z,7Z,10Z,13Z,16Z,19Z)/20:5(5Z,8Z,11Z,14Z,17Z))  (cytosol)
   Genes: PHATRDRAFT_20460

459. 2-lysophosphatidylethanolamine O-acyl transferase (22:6(4Z,7Z,10Z,13Z,16Z,19Z)/22:6(4Z,7Z,10Z,13Z,16Z,19Z)) (LPEAT_DHA_DHA_sn2_c)
   Cervonyl coenzyme A + 1-22:6(4Z,7Z,10Z,13Z,16Z,19Z)-2-lysophosphatidylethanolamine => CoA + Phosphatidylethanolamine(22:6(4Z,7Z,10Z,13Z,16Z,19Z)/22:6(4Z,7Z,10Z,13Z,16Z,19Z))  (cytosol)
   Genes: PHATRDRAFT_20460

460. 2-lysophosphatidylethanolamine O-acyl transferase (22:6(4Z,7Z,10Z,13Z,16Z,19Z)/20:4(5Z,8Z,11Z,14Z)) (LPEAT_DHA_ARA_sn2_c)
   C20:4-CoA + 1-22:6(4Z,7Z,10Z,13Z,16Z,19Z)-2-lysophosphatidylethanolamine => CoA + Phosphatidylethanolamine(22:6(4Z,7Z,10Z,13Z,16Z,19Z)/20:4(5Z,8Z,11Z,14Z))  (cytosol)
   Genes: PHATRDRAFT_20460

461. 2-lysophosphatidylethanolamine O-acyl transferase (18:2(9Z,12Z)/14:0) (LPEAT_LNA_MYRS_sn2_c)
   Tetradecanoyl-CoA (n-C14:0CoA) + 1-18:2(9Z,12Z)-2-lysophosphatidylethanolamine => CoA + Phosphatidylethanolamine(18:2(9Z,12Z)/14:0)  (cytosol)
   Genes: PHATRDRAFT_20460

462. 2-lysophosphatidylethanolamine O-acyl transferase (18:2(9Z,12Z)/16:0) (LPEAT_LNA_PALM_sn2_c)
   Palmitoyl-CoA (n-C16:0CoA) + 1-18:2(9Z,12Z)-2-lysophosphatidylethanolamine => CoA + Phosphatidylethanolamine(18:2(9Z,12Z)/16:0)  (cytosol)
   Genes: PHATRDRAFT_20460

463. 2-lysophosphatidylethanolamine O-acyl transferase (18:2(9Z,12Z)/16:1(9Z)) (LPEAT_LNA_HDE_sn2_c)
   Hexadecenoyl-CoA (n-C16:1CoA) + 1-18:2(9Z,12Z)-2-lysophosphatidylethanolamine => CoA + Phosphatidylethanolamine(18:2(9Z,12Z)/16:1(9Z))  (cytosol)
   Genes: PHATRDRAFT_20460

464. 2-lysophosphatidylethanolamine O-acyl transferase (18:2(9Z,12Z)/18:0) (LPEAT_LNA_STC_sn2_c)
   Octadecanoyl-coa + 1-18:2(9Z,12Z)-2-lysophosphatidylethanolamine => CoA + Phosphatidylethanolamine(18:2(9Z,12Z)/18:0)  (cytosol)
   Genes: PHATRDRAFT_20460

465. 2-lysophosphatidylethanolamine O-acyl transferase (18:2(9Z,12Z)/18:1(9Z)) (LPEAT_LNA_OLE_sn2_c)
   Octadecenoyl-CoA (n-C18:1CoA) + 1-18:2(9Z,12Z)-2-lysophosphatidylethanolamine => CoA + Phosphatidylethanolamine(18:2(9Z,12Z)/18:1(9Z))  (cytosol)
   Genes: PHATRDRAFT_20460

466. 2-lysophosphatidylethanolamine O-acyl transferase (18:2(9Z,12Z)/18:2(9Z,12Z)) (LPEAT_LNA_LNA_sn2_c)
   Linoleic coenzyme A + 1-18:2(9Z,12Z)-2-lysophosphatidylethanolamine => CoA + Phosphatidylethanolamine(18:2(9Z,12Z)/18:2(9Z,12Z))  (cytosol)
   Genes: PHATRDRAFT_20460

467. 2-lysophosphatidylethanolamine O-acyl transferase (18:2(9Z,12Z)/18:3(9Z,12Z,15Z)) (LPEAT_LNA_ALNA_sn2_c)
   Alpha-Linolenoyl-CoA + 1-18:2(9Z,12Z)-2-lysophosphatidylethanolamine => CoA + Phosphatidylethanolamine(18:2(9Z,12Z)/18:3(9Z,12Z,15Z))  (cytosol)
   Genes: PHATRDRAFT_20460

468. 2-lysophosphatidylethanolamine O-acyl transferase (18:2(9Z,12Z)/18:3(6Z,9Z,12Z)) (LPEAT_LNA_GLNA_sn2_c)
   Gamma-linolenoyl-CoA + 1-18:2(9Z,12Z)-2-lysophosphatidylethanolamine => CoA + Phosphatidylethanolamine(18:2(9Z,12Z)/18:3(6Z,9Z,12Z))  (cytosol)
   Genes: PHATRDRAFT_20460

469. 2-lysophosphatidylethanolamine O-acyl transferase (18:2(9Z,12Z)/20:5(5Z,8Z,11Z,14Z,17Z)) (LPEAT_LNA_EPA_sn2_c)
   Timnodonyl coenzyme A + 1-18:2(9Z,12Z)-2-lysophosphatidylethanolamine => CoA + Phosphatidylethanolamine(18:2(9Z,12Z)/20:5(5Z,8Z,11Z,14Z,17Z))  (cytosol)
   Genes: PHATRDRAFT_20460

470. 2-lysophosphatidylethanolamine O-acyl transferase (18:2(9Z,12Z)/22:6(4Z,7Z,10Z,13Z,16Z,19Z)) (LPEAT_LNA_DHA_sn2_c)
   Cervonyl coenzyme A + 1-18:2(9Z,12Z)-2-lysophosphatidylethanolamine => CoA + Phosphatidylethanolamine(18:2(9Z,12Z)/22:6(4Z,7Z,10Z,13Z,16Z,19Z))  (cytosol)
   Genes: PHATRDRAFT_20460

471. 2-lysophosphatidylethanolamine O-acyl transferase (18:2(9Z,12Z)/20:4(5Z,8Z,11Z,14Z)) (LPEAT_LNA_ARA_sn2_c)
   C20:4-CoA + 1-18:2(9Z,12Z)-2-lysophosphatidylethanolamine => CoA + Phosphatidylethanolamine(18:2(9Z,12Z)/20:4(5Z,8Z,11Z,14Z))  (cytosol)
   Genes: PHATRDRAFT_20460

472. Lysophosphatidylcholine hydrolase (14:0) (LPCH140_sn1_c)
   H2O + 1-14:0-2-lysophosphatidylcholine => H+ + Tetradecanoate (n-C14:0) + Sn-Glycero-3-phosphocholine  (cytosol)
   Genes: PHATRDRAFT_33720 or PHATRDRAFT_52268

473. Glycerophosphodiester phosphodiesterase (Glycerophosphocholine) (GPDDA1), EC 3.1.4.2, 3.1.4.46
   H2O + Sn-Glycero-3-phosphocholine => H+ + Glycerol 3-phosphate + Choline  (cytosol)
   Genes: PHATRDRAFT_49637 or PHATRDRAFT_32057

474. Lysophosphatidylcholine hydrolase (16:0) (LPCH160_sn1_c)
   H2O + 1-16:0-2-lysophosphatidylcholine => H+ + Hexadecanoate (n-C16:0) + Sn-Glycero-3-phosphocholine  (cytosol)
   Genes: PHATRDRAFT_33720 or PHATRDRAFT_52268

475. Lysophosphatidylcholine hydrolase (16:1(9Z)) (LPCH1619Z_sn1_c)
   H2O + 1-16:1(9Z)-2-lysophosphatidylcholine => H+ + Hexadecenoate (n-C16:1) + Sn-Glycero-3-phosphocholine  (cytosol)
   Genes: PHATRDRAFT_33720 or PHATRDRAFT_52268

476. Lysophosphatidylcholine hydrolase (18:0) (LPCH180_sn1_c)
   H2O + 1-18:0-2-lysophosphatidylcholine => H+ + Octadecanoate (n-C18:0) + Sn-Glycero-3-phosphocholine  (cytosol)
   Genes: PHATRDRAFT_33720 or PHATRDRAFT_52268

477. Lysophosphatidylcholine hydrolase (18:2(9Z,12Z)) (LPCH1829Z12Z_sn1_c)
   H2O + 1-18:2(9Z,12Z)-2-lysophosphatidylcholine => H+ + Linoleic acid (all cis C18:2) n-6 + Sn-Glycero-3-phosphocholine  (cytosol)
   Genes: PHATRDRAFT_33720 or PHATRDRAFT_52268

478. Lysophosphatidylcholine hydrolase (18:1(9Z)) (LPCH1819Z_sn1_c)
   H2O + 1-18:1(9Z)-2-lysophosphatidylcholine => H+ + Octadecenoate (n-C18:1) + Sn-Glycero-3-phosphocholine  (cytosol)
   Genes: PHATRDRAFT_33720 or PHATRDRAFT_52268

479. Lysophosphatidylcholine hydrolase (20:5(5Z,8Z,11Z,14Z,17Z)) (LPCH2055Z8Z11Z14Z17Z_sn1_c)
   H2O + 1-20:5(5Z,8Z,11Z,14Z,17Z)-2-lysophosphatidylcholine => H+ + Timnodonic acid C20:5, n-3 + Sn-Glycero-3-phosphocholine  (cytosol)
   Genes: PHATRDRAFT_33720 or PHATRDRAFT_52268

480. Lysophosphatidylcholine hydrolase (22:6(4Z,7Z,10Z,13Z,16Z,19Z)) (LPCH2264Z7Z10Z13Z16Z19Z_sn1_c)
   H2O + 1-22:6(4Z,7Z,10Z,13Z,16Z,19Z)-2-lysophosphatidylcholine => H+ + Cervonic acid, C22:6 n-3 + Sn-Glycero-3-phosphocholine  (cytosol)
   Genes: PHATRDRAFT_33720 or PHATRDRAFT_52268

481. Lysophosphatidylethanolamine hydrolase (14:0) (LPEH140_sn1_c)
   H2O + 1-Acyl-sn-glycero-3-phosphoethanolamine (n-C14:0) => H+ + Tetradecanoate (n-C14:0) + Sn-Glycero-3-phosphoethanolamine  (cytosol)
   Genes: PHATRDRAFT_33720 or PHATRDRAFT_52268

482. Glycerophosphodiester phosphodiesterase (Glycerophosphoethanolamine) (GPDDA2), EC 3.1.4.2, 3.1.4.46
   H2O + Sn-Glycero-3-phosphoethanolamine => H+ + Ethanolamine + Glycerol 3-phosphate  (cytosol)
   Genes: PHATRDRAFT_49637 or PHATRDRAFT_32057

483. Ethanolamine kinase (ETHAK), EC 2.7.1.82
   ATP + Ethanolamine => H+ + ADP + Ethanolamine phosphate  (cytosol)
   Genes: PHATRDRAFT_48664

484. Phosphoethanolamine cytidyltransferase (PETHCT), EC 2.7.7.14
   H+ + CTP + Ethanolamine phosphate => Diphosphate + CDPethanolamine  (cytosol)
   Genes: PHATRDRAFT_40163

485. CDP-ethanolamine: diacylglycerol ethanolamine phosphotransferase (14:0/18:2(9Z,12Z)) (ETHAPT_MYRS_LNA_c)
   CDPethanolamine + 1,2-Diacyl-sn-glycerol(14:0/18:2(9Z,12Z)) => H+ + CMP + Phosphatidylethanolamine(14:0/18:2(9Z,12Z))  (cytosol)
   Genes: PHATRDRAFT_37086 or PHATRDRAFT_33864

486. CDP-ethanolamine: diacylglycerol ethanolamine phosphotransferase (16:0/18:2(9Z,12Z)) (ETHAPT_PALM_LNA_c)
   CDPethanolamine + 1,2-Diacyl-sn-glycerol(16:0/18:2(9Z,12Z)) => H+ + CMP + Phosphatidylethanolamine(16:0/18:2(9Z,12Z))  (cytosol)
   Genes: PHATRDRAFT_37086 or PHATRDRAFT_33864

487. CDP-ethanolamine: diacylglycerol ethanolamine phosphotransferase (16:1(9Z)/18:2(9Z,12Z)) (ETHAPT_HDE_LNA_c)
   CDPethanolamine + 1,2-Diacyl-sn-glycerol(16:1(9Z)/18:2(9Z,12Z)) => H+ + CMP + Phosphatidylethanolamine(16:1(9Z)/18:2(9Z,12Z))  (cytosol)
   Genes: PHATRDRAFT_37086 or PHATRDRAFT_33864

488. CDP-ethanolamine: diacylglycerol ethanolamine phosphotransferase (18:0/18:2(9Z,12Z)) (ETHAPT_STC_LNA_c)
   CDPethanolamine + 1,2-Diacyl-sn-glycerol(18:0/18:2(9Z,12Z)) => H+ + CMP + Phosphatidylethanolamine(18:0/18:2(9Z,12Z))  (cytosol)
   Genes: PHATRDRAFT_37086 or PHATRDRAFT_33864

489. CDP-ethanolamine: diacylglycerol ethanolamine phosphotransferase (18:2(9Z,12Z)/14:0) (ETHAPT_LNA_MYRS_c)
   CDPethanolamine + 1,2-Diacyl-sn-glycerol(18:2(9Z,12Z)/14:0) => H+ + CMP + Phosphatidylethanolamine(18:2(9Z,12Z)/14:0)  (cytosol)
   Genes: PHATRDRAFT_37086 or PHATRDRAFT_33864

490. CDP-ethanolamine: diacylglycerol ethanolamine phosphotransferase (18:2(9Z,12Z)/16:0) (ETHAPT_LNA_PALM_c)
   CDPethanolamine + 1,2-Diacyl-sn-glycerol(18:2(9Z,12Z)/16:0) => H+ + CMP + Phosphatidylethanolamine(18:2(9Z,12Z)/16:0)  (cytosol)
   Genes: PHATRDRAFT_37086 or PHATRDRAFT_33864

491. CDP-ethanolamine: diacylglycerol ethanolamine phosphotransferase (18:2(9Z,12Z)/16:1(9Z)) (ETHAPT_LNA_HDE_c)
   CDPethanolamine + 1,2-Diacyl-sn-glycerol(18:2(9Z,12Z)/16:1(9Z)) => H+ + CMP + Phosphatidylethanolamine(18:2(9Z,12Z)/16:1(9Z))  (cytosol)
   Genes: PHATRDRAFT_37086 or PHATRDRAFT_33864

492. CDP-ethanolamine: diacylglycerol ethanolamine phosphotransferase (18:2(9Z,12Z)/18:0) (ETHAPT_LNA_STC_c)
   CDPethanolamine + 1,2-Diacyl-sn-glycerol(18:2(9Z,12Z)/18:0) => H+ + CMP + Phosphatidylethanolamine(18:2(9Z,12Z)/18:0)  (cytosol)
   Genes: PHATRDRAFT_37086 or PHATRDRAFT_33864

493. CDP-ethanolamine: diacylglycerol ethanolamine phosphotransferase (18:2(9Z,12Z)/18:1(9Z)) (ETHAPT_LNA_OLE_c)
   CDPethanolamine + 1,2-Diacyl-sn-glycerol(18:2(9Z,12Z)/18:1(9Z)) => H+ + CMP + Phosphatidylethanolamine(18:2(9Z,12Z)/18:1(9Z))  (cytosol)
   Genes: PHATRDRAFT_37086 or PHATRDRAFT_33864

494. CDP-ethanolamine: diacylglycerol ethanolamine phosphotransferase (18:1(9Z)/18:2(9Z,12Z)) (ETHAPT_OLE_LNA_c)
   CDPethanolamine + 1,2-Diacyl-sn-glycerol(18:1(9Z)/18:2(9Z,12Z)) => H+ + CMP + Phosphatidylethanolamine(18:1(9Z)/18:2(9Z,12Z))  (cytosol)
   Genes: PHATRDRAFT_37086 or PHATRDRAFT_33864

495. CDP-ethanolamine: diacylglycerol ethanolamine phosphotransferase (18:2(9Z,12Z)/20:5(5Z,8Z,11Z,14Z,17Z)) (ETHAPT_LNA_EPA_c)
   CDPethanolamine + 1,2-Diacyl-sn-glycerol(18:2(9Z,12Z)/20:5(5Z,8Z,11Z,14Z,17Z)) => H+ + CMP + Phosphatidylethanolamine(18:2(9Z,12Z)/20:5(5Z,8Z,11Z,14Z,17Z))  (cytosol)
   Genes: PHATRDRAFT_37086 or PHATRDRAFT_33864

496. CDP-ethanolamine: diacylglycerol ethanolamine phosphotransferase (18:2(9Z,12Z)/22:6(4Z,7Z,10Z,13Z,16Z,19Z)) (ETHAPT_LNA_DHA_c)
   CDPethanolamine + 1,2-Diacyl-sn-glycerol(18:2(9Z,12Z)/22:6(4Z,7Z,10Z,13Z,16Z,19Z)) => H+ + CMP + Phosphatidylethanolamine(18:2(9Z,12Z)/22:6(4Z,7Z,10Z,13Z,16Z,19Z))  (cytosol)
   Genes: PHATRDRAFT_37086 or PHATRDRAFT_33864

497. CDP-ethanolamine: diacylglycerol ethanolamine phosphotransferase (20:5(5Z,8Z,11Z,14Z,17Z)/18:2(9Z,12Z)) (ETHAPT_EPA_LNA_c)
   CDPethanolamine + 1,2-Diacyl-sn-glycerol(20:5(5Z,8Z,11Z,14Z,17Z)/18:2(9Z,12Z)) => H+ + CMP + Phosphatidylethanolamine(20:5(5Z,8Z,11Z,14Z,17Z)/18:2(9Z,12Z))  (cytosol)
   Genes: PHATRDRAFT_37086 or PHATRDRAFT_33864

498. CDP-ethanolamine: diacylglycerol ethanolamine phosphotransferase (22:6(4Z,7Z,10Z,13Z,16Z,19Z)/18:2(9Z,12Z)) (ETHAPT_DHA_LNA_c)
   CDPethanolamine + 1,2-Diacyl-sn-glycerol(22:6(4Z,7Z,10Z,13Z,16Z,19Z)/18:2(9Z,12Z)) => H+ + CMP + Phosphatidylethanolamine(22:6(4Z,7Z,10Z,13Z,16Z,19Z)/18:2(9Z,12Z))  (cytosol)
   Genes: PHATRDRAFT_37086 or PHATRDRAFT_33864

499. CDP-ethanolamine: diacylglycerol ethanolamine phosphotransferase (14:0/18:3(6Z,9Z,12Z)) (ETHAPT_MYRS_GLNA_c)
   CDPethanolamine + 1,2-Diacyl-sn-glycerol(14:0/18:3(6Z,9Z,12Z)) => H+ + CMP + Phosphatidylethanolamine(14:0/18:3(6Z,9Z,12Z))  (cytosol)
   Genes: PHATRDRAFT_37086 or PHATRDRAFT_33864

500. CDP-ethanolamine: diacylglycerol ethanolamine phosphotransferase (16:0/18:3(6Z,9Z,12Z)) (ETHAPT_PALM_GLNA_c)
   CDPethanolamine + 1,2-Diacyl-sn-glycerol(16:0/18:3(6Z,9Z,12Z)) => H+ + CMP + Phosphatidylethanolamine(16:0/18:3(6Z,9Z,12Z))  (cytosol)
   Genes: PHATRDRAFT_37086 or PHATRDRAFT_33864

501. CDP-ethanolamine: diacylglycerol ethanolamine phosphotransferase (16:1(9Z)/18:3(6Z,9Z,12Z)) (ETHAPT_HDE_GLNA_c)
   CDPethanolamine + 1,2-Diacyl-sn-glycerol(16:1(9Z)/18:3(6Z,9Z,12Z)) => H+ + CMP + Phosphatidylethanolamine(16:1(9Z)/18:3(6Z,9Z,12Z))  (cytosol)
   Genes: PHATRDRAFT_37086 or PHATRDRAFT_33864

502. CDP-ethanolamine: diacylglycerol ethanolamine phosphotransferase (18:0/18:3(6Z,9Z,12Z)) (ETHAPT_STC_GLNA_c)
   CDPethanolamine + 1,2-Diacyl-sn-glycerol(18:0/18:3(6Z,9Z,12Z)) => H+ + CMP + Phosphatidylethanolamine(18:0/18:3(6Z,9Z,12Z))  (cytosol)
   Genes: PHATRDRAFT_37086 or PHATRDRAFT_33864

503. CDP-ethanolamine: diacylglycerol ethanolamine phosphotransferase (18:2(9Z,12Z)/18:3(6Z,9Z,12Z)) (ETHAPT_LNA_GLNA_c)
   CDPethanolamine + 1,2-Diacyl-sn-glycerol(18:2(9Z,12Z)/18:3(6Z,9Z,12Z)) => H+ + CMP + Phosphatidylethanolamine(18:2(9Z,12Z)/18:3(6Z,9Z,12Z))  (cytosol)
   Genes: PHATRDRAFT_37086 or PHATRDRAFT_33864

504. CDP-ethanolamine: diacylglycerol ethanolamine phosphotransferase (18:1(9Z)/18:3(6Z,9Z,12Z)) (ETHAPT_OLE_GLNA_c)
   CDPethanolamine + 1,2-Diacyl-sn-glycerol(18:1(9Z)/18:3(6Z,9Z,12Z)) => H+ + CMP + Phosphatidylethanolamine(18:1(9Z)/18:3(6Z,9Z,12Z))  (cytosol)
   Genes: PHATRDRAFT_37086 or PHATRDRAFT_33864